AGORA2 Streptococcus oralis SK313: Starch and sucrose metabolism
Organism: Streptococcus oralis SK313
20 reactions and 6 genes.

1. Alpha-Amylase, Extracellular (Strch1 -> Strch2)
   8 Water + starch, structure 1 (1,6-{7[1,4-Glc], 4[1,4-Glc]}) => 8 D-glucose + starch, structure 2 (1,6-{2[1,4-Glc], [1,4-Glc]})  (extracellular space)

2. Oligo-1, 6-Glucosidase (Strch2 ->Strch3), Extracellular
   Water + starch, structure 2 (1,6-{2[1,4-Glc], [1,4-Glc]}) => D-glucose + Maltose  (extracellular space)

3. 1,4-beta-D-Glucan glucohydrolase, EC 3.2.1.21
   cellobiose + Water => 2 D-glucose  (cytosol)
   Genes: Streptococcus_oralis_SK313__.RAST.CDS.1535

4. beta-glucosidase (methyl-alpha-D-glucoside), EC 3.2.1.21
   Water + alpha-Methyl-D-glucoside <=> D-glucose + methanol  (cytosol)
   Genes: Streptococcus_oralis_SK313__.RAST.CDS.1535

5. beta-glucosidase, EC 3.2.1.21
   Water + beta-Methylglucoside <=> D-glucose + methanol  (cytosol)
   Genes: Streptococcus_oralis_SK313__.RAST.CDS.1535

6. beta-fructofuranosidase, EC 3.2.1.26
   Water + Sucrose 6-phosphate => D-Fructose + D-Glucose 6-phosphate  (cytosol)

7. glycogen synthase (ADPGlc), EC 2.4.1.21
   ADP alpha-D-glucoside(2-) => ADP + Glycogen + proton  (cytosol)
   Genes: Streptococcus_oralis_SK313__.RAST.CDS.744

8. glycogen phosphorylase
   Glycogen + hydrogenphosphate => D-Glucose 1-phosphate  (cytosol)
   Genes: Streptococcus_oralis_SK313__.RAST.CDS.169

9. Maltodextrin phosphorylase (maltopentaose), EC 2.4.1.1
   maltopentaose + hydrogenphosphate <=> D-Glucose 1-phosphate + Maltotetraose  (cytosol)
   Genes: Streptococcus_oralis_SK313__.RAST.CDS.169

10. Maltodextrin phosphorylase (maltohexaose), EC 2.4.1.1
   Maltohexaose + hydrogenphosphate <=> D-Glucose 1-phosphate + maltopentaose  (cytosol)
   Genes: Streptococcus_oralis_SK313__.RAST.CDS.169

11. Maltodextrin phosphorylase (maltoheptaose), EC 2.4.1.1
   maltoheptaose + hydrogenphosphate <=> D-Glucose 1-phosphate + Maltohexaose  (cytosol)
   Genes: Streptococcus_oralis_SK313__.RAST.CDS.169

12. Amylomaltase (maltohexaose), EC 2.4.1.25
   Maltose + Maltohexaose => D-glucose + maltoheptaose  (cytosol)
   Genes: Streptococcus_oralis_SK313__.RAST.CDS.168

13. Amylomaltase (maltopentaose), EC 2.4.1.25
   Maltose + maltopentaose => D-glucose + Maltohexaose  (cytosol)
   Genes: Streptococcus_oralis_SK313__.RAST.CDS.168

14. Amylomaltase (maltotetraose), EC 2.4.1.25
   Maltose + Maltotetraose => D-glucose + maltopentaose  (cytosol)
   Genes: Streptococcus_oralis_SK313__.RAST.CDS.168

15. maltose-6-phosphate hydrolase, EC 3.2.1.122
   Water + Maltose 6-phosphate => D-Glucose 6-phosphate + D-glucose  (cytosol)

16. Maltodextrin Glucosidase (Maltotriose), EC 3.2.1.20
   Water + maltotriose => D-glucose + Maltose  (cytosol)

17. Amylomaltase (maltotriose), EC 2.4.1.25
   Maltose + maltotriose => D-glucose + Maltotetraose  (cytosol)
   Genes: Streptococcus_oralis_SK313__.RAST.CDS.168

18. maltose O-acetyltransferase, EC 2.3.1.79
   Acetyl-CoA + Maltose <=> Acetyl-maltose + Coenzyme A  (cytosol)
   Genes: Streptococcus_oralis_SK313__.RAST.CDS.111

19. pullulane hydrolysis by alpha-1,6 pullulanase and alpha-amylase, EC 3.2.1.41
   399 Water + pullulan (n=1200 repeat units, alpha-1,4 and alph-1,6 bounds) => 400 maltotriose  (extracellular space)

20. trehalose-6-phosphate hydrolase, EC 3.2.1.93
   Water + alpha,alpha-Trehalose 6-phosphate => D-Glucose 6-phosphate + D-glucose  (cytosol)
   Genes: Streptococcus_oralis_SK313__.RAST.CDS.1892